Generated by homology with MetaCyc database (JunGeng/Microbiota-D3): mixed acid fermentation
Organism: Haemophilus parainfluenzae ATCC 33392
8 reactions and 18 genes.

- (S)-malate ⇌ fumarate + H2O in the system. fumarase;fumarate hydratase;fumarase C;fumarase A;fumarase B (EC 4.2.1.2), encoded by fumC [WP_005695642.1].
- fumarate + MQH2 ⇌ Menaquinones + succinate in the system. fumarate reductase (EC 1.3.5.4), encoded by I6H57_RS07315 [WP_005696861.1] or frdC [WP_005696862.1] or frdD [WP_005696863.1] or frdA [WP_032822607.1].
- formate + H+ → CO2 + H2 in the system. formate hydrogenlyase complex, encoded by I6H57_RS04725 [WP_005696266.1] or I6H57_RS04730 [WP_005696267.1] or I6H57_RS04735 [WP_005696268.1] or I6H57_RS04755 [WP_005696272.1] or hyfB [WP_005696273.1] or I6H57_RS04765 [WP_014065505.1] or WP_080553599.1.
- acetate + ATP ⇌ acetyl phosphate + ADP in the system. acetate kinase (EC 2.7.2.1), encoded by purT [WP_005694993.1] or I6H57_RS04435 [WP_005696205.1].
- acetyl-CoA + phosphate ⇌ acetyl phosphate + coenzyme A in the system. phosphate acetyltransferase;phosphotransacetylase (EC 2.3.1.8), encoded by WP_005696206.1.
- ADP + phosphoenolpyruvate + H+ → ATP + pyruvate in the system. pyruvate kinase (EC 2.7.1.40), encoded by pyk [WP_032822712.1].
- hydrogencarbonate + phosphoenolpyruvate → oxaloacetate + phosphate in the system. phosphoenolpyruvate carboxylase (EC 4.1.1.31), encoded by ppc [WP_005696248.1].
- (S)-malate + NAD+ ⇌ NADH + oxaloacetate + H+ in the system. malate dehydrogenase;malate dehydrogenase (NAD-linked);malate dehydrogenase (NAD) (EC 1.1.1.37), encoded by mdh [WP_005695814.1].